# Cardiolipin Biosynthesis CL(13:0/14:0/i-18:0/19:0) (SMP0303813)

Organism: Mus musculus
Category: Metabolite Pathway / Metabolic

## Description
Cardiolipin (CL) is an important component of the inner mitochondrial membrane where it constitutes about 20% of the total lipid composition. It is essential for the optimal function of numerous enzymes that are involved in mitochondrial energy metabolism (Wikipedia). Cardiolipin biosynthesis occurs mainly in the mitochondria, but there also exists an alternative synthesis route for CDP-diacylglycerol that takes place in the endoplasmic reticulum. This second route may supplement this pathway. All membrane-localized enzymes are coloured dark green in the image. First, dihydroxyacetone phosphate (or glycerone phosphate) from glycolysis is used by the cytosolic enzyme glycerol-3-phosphate dehydrogenase [NAD(+)] to synthesize sn-glycerol 3-phosphate. Second, the mitochondrial outer membrane enzyme glycerol-3-phosphate acyltransferase esterifies an acyl-group to the sn-1 position of sn-glycerol 3-phosphate to form 1-acyl-sn-glycerol 3-phosphate (lysophosphatidic acid or LPA). Third, the enzyme 1-acyl-sn-glycerol-3-phosphate acyltransferase converts LPA into phosphatidic acid (PA or 1,2-diacyl-sn-glycerol 3-phosphate) by esterifying an acyl-group to the sn-2 position of the glycerol backbone. PA is then transferred to the inner mitochondrial membrane to continue cardiolipin synthesis. Fourth, magnesium-dependent phosphatidate cytidylyltransferase catalyzes the conversion of PA into CDP-diacylglycerol. Fifth, CDP-diacylglycerol--glycerol-3-phosphate 3-phosphatidyltransferase synthesizes phosphatidylglycerophosphate (PGP). Sixth, phosphatidylglycerophosphatase and protein-tyrosine phosphatase dephosphorylates PGP to form phosphatidylglycerol (PG). Last, cardiolipin synthase catalyzes the synthesis of cardiolipin by transferring a phosphatidyl group from a second CDP-diacylglycerol to PG. It requires a divalent metal cation cofactor.

## References
PMID 3027100, PMID 3755721, PMID 3015943, PMID 1721057, PMID 16682971, PMID 16141072